One subsystem of Path2Models BMID000000141214, a genome-scale metabolic model of Amoebophilus asiaticus (strain 5a2): 6 reactions and 1 gene.
The model assigns no subsystems; reactions are grouped by the KEGG pathway of their KEGG reaction, so a group may be only a fragment of its pathway. Arrows are two-way because the pipeline did not curate directions.

- H(+) + NADH(2-) + folate ⇌ dihydrofolate(2-) + NAD(+) in the intracellular. dihydrofolate:NAD+ oxidoreductase (EC 1.5.1.3), encoded by Aasi_0300.
- H(+) + NADH(2-) + dihydrofolate(2-) ⇌ (6S)-5,6,7,8-tetrahydrofolate + NAD(+) in the intracellular. 5,6,7,8-tetrahydrofolate:NAD+ oxidoreductase (EC 1.5.1.3), encoded by Aasi_0300.
- 2 H(+) + 2 NADH(2-) + folate ⇌ (6S)-5,6,7,8-tetrahydrofolate + 2 NAD(+) in the intracellular. 5,6,7,8-tetrahydrofolate:NAD+ oxidoreductase (EC 1.5.1.3), encoded by Aasi_0300.
- H(+) + dihydrofolate(2-) + NADPH ⇌ NADP(+) + (6S)-5,6,7,8-tetrahydrofolate in the intracellular. 5,6,7,8-tetrahydrofolate:NADP+ oxidoreductase (EC 1.5.1.3), encoded by Aasi_0300.
- H(+) + NADPH + folate ⇌ dihydrofolate(2-) + NADP(+) in the intracellular. dihydrofolate:NADP+ oxidoreductase (EC 1.5.1.3), encoded by Aasi_0300.
- 2 H(+) + 2 NADPH + folate ⇌ 2 NADP(+) + (6S)-5,6,7,8-tetrahydrofolate in the intracellular. 5,6,7,8-tetrahydrofolate:NADP+ oxidoreductase (EC 1.5.1.3), encoded by Aasi_0300.

Subsystem: Folate biosynthesis